Vitamin B12 metabolism in Streptococcus pneumoniae GA04216
Subsystem of AGORA2 Streptococcus pneumoniae GA04216, a genome-scale metabolic model of Streptococcus pneumoniae GA04216, version 2.01. It holds 11 reactions and 1 gene.

reaction | equation | compartment | EC | gene rule | PMID
adenosylcobyric acid synthase (glutamine-hydrolysing) | Adenosyl cobyrinate diamide + 4 ATP + 4 L-glutamine + 4 H2O → adenosyl-cobyric acid + 4 ADP + 4 L-glutamate + 4 H+ + 4 phosphate | cytosol | 6.3.5.10 | 1069624.3.1495.peg | -
Cobinamide adenyltransferase | ATP + Cobinamide + H+ ⇌ Adenosyl cobinamide + triphosphate(5-) | cytosol | 2.5.1.17 | - | -
Adenosyl cobinamide kinase | Adenosyl cobinamide + ATP → Adenosyl cobinamide phosphate + ADP + H+ | cytosol | 2.7.1.156 | - | -
Adenosyl cobinamide phosphate guanyltransferase | Adenosyl cobinamide phosphate + GTP + H+ → Adenosine-GDP-cobinamide + Diphosphate | cytosol | 2.7.1.156 | - | -
Adenosylcobalamin 5-phosphate synthase | Adenosine-GDP-cobinamide + N1-(alpha-D-ribosyl)-5,6-dimethylbenzimidazole → Adenosylcobalamin + GMP + H+ | cytosol | 3.1.3.73 | - | -
Oxygen Independent coproporphyrinogen-III oxidase | 2 S-Adenosyl-L-methionine + Coproporphyrinogen III → 2 CO2 + 2 5-Deoxyadenosine + 2 L-methionine + Protoporphyrinogen IX | cytosol | 1.3.99.22 | - | -
protoporphyrinogen oxidase (anaerobic) | 3 Fumarate + Protoporphyrinogen IX → Protoporphyrin + 3 Succinate | cytosol | 1.3.3.4 | - | -
alpha-ribazole 5-phosphate phosphatase | N1-(5-Phospho-alpha-D-ribosyl)-5,6-dimethylbenzimidazole + H2O → phosphate + N1-(alpha-D-ribosyl)-5,6-dimethylbenzimidazole | cytosol | 3.1.3.- | - | -
uroporphyrinogen methyltransferase | 2 S-Adenosyl-L-methionine + Uroporphyrinogen III → 2 S-Adenosyl-L-homocysteine + dihydrosirohydrochlorin + H+ | cytosol | 2.1.1.107 | - | -
sirohydrochlorin dehydrogenase (NAD) | dihydrosirohydrochlorin + NAD+ → H+ + NADH + sirohydrochlorin | cytosol | 1.3.1.76, 2.1.1.107 | - | -
sirohydrochlorin ferrochelatase | Fe2+ + sirohydrochlorin → 3 H+ + Siroheme | cytosol | 2.1.1.107, 1.3.1.76, 4.99.1.4 | - | -